KBase model GCF_000214825.1: Cysteine and methionine metabolism
Organism: Thiomicrospira cyclica ALM1
14 reactions and 11 genes.
The model file names no subsystems; reactions are grouped by the subsystem or pathway that their identifiers have in BiGG, VMH, KEGG or MetaCyc, so a group may be only a fragment of its pathway.

reaction | equation | compartment | EC | gene rule | PMID
rxn00423_c0: acetyl-CoA:L-serine O-acetyltransferase | Acetyl-CoA + L-Serine → CoA + O-Acetyl-L-serine | cytosol | 2.3.1.30 | THICY_RS01185 | -
rxn00649_c0: O3-acetyl-L-serine:hydrogen-sulfide 2-amino-2-carboxyethyltransferase | H2S + O-Acetyl-L-serine → Acetate + L-Cysteine | cytosol | 2.5.1.47, 2.5.1.65 | THICY_RS03845 | -
rxn00566_c0: L-Cysteine hydrogen-sulfide-lyase (deaminating; pyruvate-forming) | H2O + L-Cysteine → NH3 + Pyruvate + H+ + H2S | cytosol | 4.1.99.1, 4.4.1.1, 4.4.1.28 | THICY_RS00100 | -
rxn05957_c0: O4-succinyl-L-homoserine:hydrogen sulfide S-(3-amino-3-carboxypropyl)transferase | H2S + O-Succinyl-L-homoserine → Succinate + Homocysteine | cytosol | 2.5.1.-, 2.5.1.48 | THICY_RS07565 and THICY_RS03215 | -
rxn03052_c0: 5-Methyltetrahydropteroyltri-L-glutamate:L-homocysteine S-methyltransferase | Homocysteine + 5-Methyltetrahydropteroyltri-L-glutamate ⇌ L-Methionine + Tetrahydropteroyltri-L-glutamate | cytosol | 2.1.1.14 | THICY_RS01985 | -
rxn00126_c0: ATP:L-methionine S-adenosyltransferase | H2O + ATP + L-Methionine → Phosphate + PPi + S-Adenosyl-L-methionine + H+ | cytosol | 2.5.1.6 | THICY_RS06755 | -
rxn00127_c0: S-adenosyl-L-methionine carboxy-lyase [(5-deoxy-5-adenosyl)(3-aminopropyl)methylsulfonium-forming] | S-Adenosyl-L-methionine + H+ → CO2 + S-Adenosylmethioninamine | cytosol | 4.1.1.50 | - | -
rxn01406_c0: S-Adenosylmethioninamine:putrescine 3-aminopropyltransferase | Putrescine + S-Adenosylmethioninamine → H+ + 5-Methylthioadenosine + Spermidine | cytosol | 2.5.1.16 | THICY_RS00545 | -
rxn01021_c0: Methylthioadenosine methylthioribohydrolase | H2O + 5-Methylthioadenosine ⇌ Adenine + 5-Methylthio-D-ribose | cytosol | 3.2.2.16, 3.2.2.9 | THICY_RS00065 | -
rxn00143_c0: S-Adenosyl-L-homocysteine homocysteinylribohydrolase | H2O + S-Adenosyl-homocysteine ⇌ Adenine + S-Ribosylhomocysteine | cytosol | 3.2.2.9 | THICY_RS00065 | -
rxn00693_c0: 5-Methyltetrahydrofolate:L-homocysteine S-methyltransferase | Homocysteine + 5-Methyltetrahydrofolate ⇌ L-Methionine + Tetrahydrofolate | cytosol | 2.1.1.13 | THICY_RS00195 | -
rxn00952_c0: O-acetyl-L-homoserine:hydrogen sulfide S-(3-amino-3-carboxypropyl)transferase | H2S + O-Acetyl-L-homoserine → Acetate + Homocysteine | cytosol | 2.5.1.49, 4.2.99.10 | THICY_RS07565 and THICY_RS03215 | -
rxn01303_c0: Acetyl-CoA:L-homoserine O-acetyltransferase | Acetyl-CoA + L-Homoserine → CoA + O-Acetyl-L-homoserine | cytosol | 2.3.1.31 | THICY_RS01725 | -
rxn06078_c0: O-acetyl-L-homoserine acetate-lyase (L-homocysteine forming) | H2S2O3 + O-Acetyl-L-homoserine + trdrd → Acetate + H+ + Sulfite + Homocysteine + trdox | cytosol | - | THICY_RS07565 and THICY_RS03215 | -